A KEGG organism pathway
Organism: Zingiber officinale (ginger) (Eukaryotes > Plants > Monocots > Ginger family) (part 7 of 7)
Derived from the reference map by orthology, which does not show that the pathway is active here.

[Further reactions]
N-Acetylornithine <=> N-Acetyl-L-glutamate 5-semialdehyde. N-Acetylornithine + 2-Oxoglutarate <=> N-Acetyl-L-glutamate 5-semialdehyde + L-Glutamate (R02283, EC 2.6.1.11). Catalysed by acetylornithine aminotransferase: 122001164, 122005445, 122016034, 122047675.
Cinnamaldehyde <=> Cinnamoyl-CoA. Cinnamaldehyde + CoA + NADP+ <=> Cinnamoyl-CoA + NADPH + H+ (R02506, EC 1.2.1.44). Catalysed by cinnamoyl-CoA reductase: 121982347, 121986230, 122042794, 122047311.
(+)-Neomenthol <=> (-)-Menthone. (+)-Neomenthol + NADP+ <=> (-)-Menthone + NADPH + H+ (R02548, EC 1.1.1.208). Catalysed by (+)-neomenthol dehydrogenase: 121971042, 121976620, 122020231, 122023852.
Prunasin <=> Mandelonitrile. Prunasin + H2O <=> Mandelonitrile + D-Glucose (R02558, EC 3.2.1.21). Catalysed by beta-glucosidase: 121967553, 121972442, 121981973, 121982251, 121982257, 121982265, 121983929, 121985829, 121988611, 121989276, 121996330, 121997490, 121998224, 122002615, 122006856, 122012696, 122013476, 122014705, 122019072, 122021460, 122025310, 122026335, 122028244, 122031982, 122034461, 122038167, 122038168, 122038169, 122038298, 122041563, 122046074, 122052784; beta-glucosidase: 121977147, 121981951, 121982555, 121983827, 121983828, 121985797, 122008450, 122010271, 122011979, 122011980, 122014997, 122016800, 122020131, 122023850, 122026847, 122037002, 122041743, 122046266, 122053581, 122055839; beta-glucosidase: 121969960, 121975091, 121979977, 121981611, 121983205, 121983206, 121983207, 121983764, 121983766, 121983767, 121983768, 121983769, 121983770, 121985314, 121986957, 121990980, 121993980, 121996192, 121996216, 122009687, 122009688, 122009689, 122009692, 122010881, 122010919, 122010920, 122013810, 122013848, 122013851, 122016697, 122017714, 122019567, 122019568, 122022823, 122022916, 122023095, 122023304, 122023305, 122032125, 122034819, 122037073, 122037074, 122037075, 122037076, 122037077, 122037078, 122037079, 122038444, 122040384, 122048082, 122048083, 122050592, 122050595, 122050598, 122050673, 122050699, 122050705, 122050706, 122055037, 122055041, 122055119, 122055124, 122055128.
Long-chain acyl-CoA <=> Long-chain fatty acid. Long-chain acyl-CoA + H2O <=> Long-chain fatty acid + CoA (R09450, EC 3.1.2.2). Catalysed by acyl-coenzyme A thioesterase 1/2/4: 121970035, 121975144, 121989026, 121997961.
Long-chain acyl-CoA <=> Wax ester (R09474, EC 2.3.1.20). Catalysed by diacylglycerol/phytol O-acyltransferase: 121967209, 121979844, 121984093.
Long-chain acyl-CoA <=> Long-chain alcohol. Long-chain acyl-CoA + 2 NADPH + 2 H+ <=> Long-chain alcohol + 2 NADP+ + CoA (R10104, EC 1.2.1.84). Catalysed by alcohol-forming fatty acyl-CoA reductase: 122000582, 122004812, 122013972, 122021197, 122045039, 122045147.
Long-chain alcohol <=> Wax ester. Long-chain acyl-CoA + Long-chain alcohol <=> CoA + Wax ester (R13459, EC 2.3.1.75). Catalysed by long-chain-alcohol O-fatty-acyltransferase: 122019757.
Tropine <=> Tropinone. Tropine + NADP+ <=> Tropinone + NADPH + H+ (R02832, EC 1.1.1.206). Catalysed by tropinone reductase I: 121971466, 121976193, 121988503, 121997380, 121999213, 122001194, 122003050, 122004145, 122005475, 122007305, 122007799, 122007800, 122008363, 122008364, 122008365, 122008367, 122008368, 122008370, 122008375, 122008376, 122008380, 122008381, 122010458, 122011382, 122013409, 122015137, 122015138, 122015407, 122015408, 122016771, 122017057, 122017058, 122017453, 122017454, 122017758, 122017882, 122017991, 122018151, 122036003, 122036020, 122036200, 122037435, 122037436, 122040375, 122040376, 122040377, 122040378, 122040518, 122040519, 122040520, 122044349, 122044350, 122045045, 122045046, 122045047, 122045049, 122045050, 122045052, 122048076, 122048926, 122049842, 122055280.
Prunasin <=> Amygdalin. Prunasin + D-Glucose <=> Amygdalin + H2O (R02985, EC 3.2.1.21). Catalysed by beta-glucosidase: 121967553, 121972442, 121981973, 121982251, 121982257, 121982265, 121983929, 121985829, 121988611, 121989276, 121996330, 121997490, 121998224, 122002615, 122006856, 122012696, 122013476, 122014705, 122019072, 122021460, 122025310, 122026335, 122028244, 122031982, 122034461, 122038167, 122038168, 122038169, 122038298, 122041563, 122046074, 122052784; beta-glucosidase: 121977147, 121981951, 121982555, 121983827, 121983828, 121985797, 122008450, 122010271, 122011979, 122011980, 122014997, 122016800, 122020131, 122023850, 122026847, 122037002, 122041743, 122046266, 122053581, 122055839; beta-glucosidase: 121969960, 121975091, 121979977, 121981611, 121983205, 121983206, 121983207, 121983764, 121983766, 121983767, 121983768, 121983769, 121983770, 121985314, 121986957, 121990980, 121993980, 121996192, 121996216, 122009687, 122009688, 122009689, 122009692, 122010881, 122010919, 122010920, 122013810, 122013848, 122013851, 122016697, 122017714, 122019567, 122019568, 122022823, 122022916, 122023095, 122023304, 122023305, 122032125, 122034819, 122037073, 122037074, 122037075, 122037076, 122037077, 122037078, 122037079, 122038444, 122040384, 122048082, 122048083, 122050592, 122050595, 122050598, 122050673, 122050699, 122050705, 122050706, 122055037, 122055041, 122055119, 122055124, 122055128.
(S)-3-Hydroxybutanoyl-CoA <=> Crotonoyl-CoA. (S)-3-Hydroxybutanoyl-CoA <=> Crotonoyl-CoA + H2O (R03026, EC 4.2.1.17). Catalysed by enoyl-CoA hydratase: 122047411; enoyl-CoA hydratase/3-hydroxyacyl-CoA dehydrogenase: 121967422, 121973865, 121977160, 121977161, 121989400, 121998348, 122025893, 122043213, 122047737.
(S)-2-Methylbutanoyl-CoA <=> 2-Methylbut-2-enoyl-CoA. (S)-2-Methylbutanoyl-CoA + Acceptor <=> 2-Methylbut-2-enoyl-CoA + Reduced acceptor (R03172, EC 1.3.8.7). Catalysed by acyl-CoA dehydrogenase: 122025281.
Links (S)-2-Methylbutanoyl-CoA and CoA. (S)-2-Methylbutanoyl-CoA + Enzyme N6-(dihydrolipoyl)lysine <=> CoA + [Dihydrolipoyllysine-residue (2-methylpropanoyl)transferase] S-(2-methylbutanoyl)dihydrolipoyllysine (R03174, EC 2.3.1.168). Catalysed by 2-oxoisovalerate dehydrogenase E2 component (dihydrolipoyl transacylase): 121999593, 122006216.
(R)-3-(4-Hydroxyphenyl)lactate <=> 3-(4-Hydroxyphenyl)pyruvate. (R)-3-(4-Hydroxyphenyl)lactate + NAD+ <=> 3-(4-Hydroxyphenyl)pyruvate + NADH + H+ (R03337, EC 1.1.1.237). Catalysed by hydroxyphenylpyruvate reductase: 122010230, 122016476.
(R)-3-(4-Hydroxyphenyl)lactate <=> 3-(4-Hydroxyphenyl)pyruvate. (R)-3-(4-Hydroxyphenyl)lactate + NADP+ <=> 3-(4-Hydroxyphenyl)pyruvate + NADPH + H+ (R03339, EC 1.1.1.237). Catalysed by hydroxyphenylpyruvate reductase: 122010230, 122016476.
Lathosterol <=> 5alpha-Cholest-8-en-3beta-ol (R03353, EC 5.3.3.5). Catalysed by cholestenol Delta-isomerase: 121973451, 121977650, 122027962, 122030296.
(3Z)-Phytochromobilin <=> Biliverdin. (3Z)-Phytochromobilin + 2 Oxidized ferredoxin <=> Biliverdin + 2 Reduced ferredoxin (R03678, EC 1.3.7.4). Catalysed by phytochromobilin:ferredoxin oxidoreductase: 122041944, 122046470.
5-Phosphoribosylamine <=> 5'-Phosphoribosylglycinamide. ATP + 5-Phosphoribosylamine + Glycine <=> ADP + Orthophosphate + 5'-Phosphoribosylglycinamide (R04144, EC 6.3.4.13). Catalysed by phosphoribosylamine---glycine ligase: 121989520, 121998452, 122036001, 122036013.
5'-Phosphoribosylglycinamide <=> 5'-Phosphoribosyl-N-formylglycinamide. 10-Formyltetrahydrofolate + 5'-Phosphoribosylglycinamide <=> Tetrahydrofolate + 5'-Phosphoribosyl-N-formylglycinamide (R04325, EC 2.1.2.2). Catalysed by phosphoribosylglycinamide formyltransferase: 121970835, 121976775.
5'-Phosphoribosyl-N-formylglycinamide <=> 2-(Formamido)-N1-(5'-phosphoribosyl)acetamidine. ATP + 5'-Phosphoribosyl-N-formylglycinamide + L-Glutamine + H2O <=> ADP + Orthophosphate + 2-(Formamido)-N1-(5'-phosphoribosyl)acetamidine + L-Glutamate (R04463, EC 6.3.5.3). Catalysed by phosphoribosylformylglycinamidine synthase: 122036255, 122051158, 122055461, 122055908.
2-(Formamido)-N1-(5'-phosphoribosyl)acetamidine <=> Aminoimidazole ribotide. ATP + 2-(Formamido)-N1-(5'-phosphoribosyl)acetamidine <=> ADP + Orthophosphate + Aminoimidazole ribotide (R04208, EC 6.3.3.1). Catalysed by phosphoribosylformylglycinamidine cyclo-ligase: 122027581, 122029735, 122032776, 122033967.
1-(5-Phospho-D-ribosyl)-5-amino-4-imidazolecarboxylate <=> Aminoimidazole ribotide. 1-(5-Phospho-D-ribosyl)-5-amino-4-imidazolecarboxylate <=> Aminoimidazole ribotide + CO2 (R04209, EC 4.1.1.21). Catalysed by phosphoribosylaminoimidazole carboxylase: 122040602, 122045131.
1-(5-Phospho-D-ribosyl)-5-amino-4-imidazolecarboxylate <=> 1-(5'-Phosphoribosyl)-5-amino-4-(N-succinocarboxamide)-imidazole. ATP + 1-(5-Phospho-D-ribosyl)-5-amino-4-imidazolecarboxylate + L-Aspartate <=> ADP + Orthophosphate + 1-(5'-Phosphoribosyl)-5-amino-4-(N-succinocarboxamide)-imidazole (R04591, EC 6.3.2.6). Catalysed by phosphoribosylaminoimidazole-succinocarboxamide synthase: 122031853, 122034400.
1-(5'-Phosphoribosyl)-5-amino-4-(N-succinocarboxamide)-imidazole <=> 1-(5'-Phosphoribosyl)-5-amino-4-imidazolecarboxamide. 1-(5'-Phosphoribosyl)-5-amino-4-(N-succinocarboxamide)-imidazole <=> Fumarate + 1-(5'-Phosphoribosyl)-5-amino-4-imidazolecarboxamide (R04559, EC 4.3.2.2). Catalysed by adenylosuccinate lyase: 121970700, 121975784, 122015094, 122046649.
1-(5'-Phosphoribosyl)-5-amino-4-imidazolecarboxamide <=> 1-(5'-Phosphoribosyl)-5-formamido-4-imidazolecarboxamide. 10-Formyltetrahydrofolate + 1-(5'-Phosphoribosyl)-5-amino-4-imidazolecarboxamide <=> Tetrahydrofolate + 1-(5'-Phosphoribosyl)-5-formamido-4-imidazolecarboxamide (R04560, EC 2.1.2.3). Catalysed by phosphoribosylaminoimidazolecarboxamide formyltransferase / IMP cyclohydrolase: 121992681, 121996641, 122000721, 122003482.
(2S,3S)-3-Hydroxy-2-methylbutanoyl-CoA <=> 2-Methylbut-2-enoyl-CoA. (2S,3S)-3-Hydroxy-2-methylbutanoyl-CoA <=> 2-Methylbut-2-enoyl-CoA + H2O (R04204, EC 4.2.1.17). Catalysed by enoyl-CoA hydratase: 122047411.
(-)-Jasmonic acid <=> Methyl jasmonate. S-Adenosyl-L-methionine + (-)-Jasmonic acid <=> S-Adenosyl-L-homocysteine + Methyl jasmonate (R05759, EC 2.1.1.141). Catalysed by jasmonate O-methyltransferase: 122025320.
Divinyl chlorophyllide a <=> Chlorophyllide. Divinyl chlorophyllide a + NADPH + H+ <=> Chlorophyllide + NADP+ (R06272, EC 1.3.1.75). Catalysed by divinyl chlorophyllide a 8-vinyl-reductase: 122001944, 122006205.
Chlorophyllide <=> Protochlorophyllide. Chlorophyllide + NADP+ <=> Protochlorophyllide + NADPH + H+ (R03845, EC 1.3.1.33). Catalysed by protochlorophyllide reductase: 121967647, 121969686, 121974820, 122043103, 122047607, 122052893.
Protochlorophyllide <=> Divinylprotochlorophyllide. Divinylprotochlorophyllide + NADPH + H+ <=> Protochlorophyllide + NADP+ (R06896, EC 1.3.1.75). Catalysed by divinyl chlorophyllide a 8-vinyl-reductase: 122001944, 122006205.
Chlorophyllide <=> Chlorophyll a. Chlorophyll a + H2O <=> Chlorophyllide + Phytol (R05618, EC 3.1.1.14). Catalysed by chlorophyllase: 121972176, 122011636, 122011637, 122016014, 122016437.
Chlorophyll a <=> Pheophytin a. Chlorophyll a + 2 H+ <=> Pheophytin a + Magnesium cation (R08584, EC 4.99.1.10). Catalysed by magnesium dechelatase: 121983394, 121983395, 122039859, 122042644, 122047150, 122049295.
Chlorophyllide <=> Chlorophyll a. Chlorophyllide + Phytyl diphosphate <=> Chlorophyll a + Diphosphate (R06284, EC 2.5.1.62). Catalysed by chlorophyll/bacteriochlorophyll a synthase: 121980436, 121984344, 122040898, 122045407.
Chlorophyllide <=> 7(1)-Hydroxychlorophyllide a. Chlorophyllide + Oxygen + NADPH + H+ <=> 7(1)-Hydroxychlorophyllide a + H2O + NADP+ (R08203, EC 1.14.13.122). Catalysed by chlorophyllide a oxygenase: 121988946, 121997891.
7(1)-Hydroxychlorophyllide a <=> Chlorophyllide b. 7(1)-Hydroxychlorophyllide a + Oxygen + NADPH + H+ <=> Chlorophyllide b + 2 H2O + NADP+ (R08204, EC 1.14.13.122). Catalysed by chlorophyllide a oxygenase: 121988946, 121997891.
Chlorophyllide b <=> Chlorophyll b. Chlorophyllide b + Phytyl diphosphate <=> Chlorophyll b + Diphosphate (R09067, EC 2.5.1.62). Catalysed by chlorophyll/bacteriochlorophyll a synthase: 121980436, 121984344, 122040898, 122045407.
Chlorophyll b <=> 7(1)-Hydroxychlorophyll a. 7(1)-Hydroxychlorophyll a + NAD+ <=> Chlorophyll b + NADH + H+ (R09069, EC 1.1.1.294). Catalysed by chlorophyll(ide) b reductase: 121986397, 122027562, 122029607, 122038574.
7(1)-Hydroxychlorophyll a <=> Chlorophyll a. 7(1)-Hydroxychlorophyll a + 2 Reduced ferredoxin + 2 H+ <=> Chlorophyll a + 2 Oxidized ferredoxin + H2O (R09071, EC 1.17.7.2). Catalysed by 7-hydroxymethyl chlorophyll a reductase: 122020626, 122024322.
Chlorophyll b <=> 7(1)-Hydroxychlorophyll a. 7(1)-Hydroxychlorophyll a + NADP+ <=> Chlorophyll b + NADPH + H+ (R09070, EC 1.1.1.294). Catalysed by chlorophyll(ide) b reductase: 121986397, 122027562, 122029607, 122038574.
Chlorophyllide b <=> Chlorophyll b. Chlorophyll b + H2O <=> Chlorophyllide b + Phytol (R09068, EC 3.1.1.14). Catalysed by chlorophyllase: 121972176, 122011636, 122011637, 122016014, 122016437.
7(1)-Hydroxychlorophyllide a <=> Chlorophyllide b. 7(1)-Hydroxychlorophyllide a + NAD+ <=> Chlorophyllide b + NADH + H+ (R08914, EC 1.1.1.294). Catalysed by chlorophyll(ide) b reductase: 121986397, 122027562, 122029607, 122038574.
7(1)-Hydroxychlorophyllide a <=> Chlorophyllide b. 7(1)-Hydroxychlorophyllide a + NADP+ <=> Chlorophyllide b + NADPH + H+ (R08915, EC 1.1.1.294). Catalysed by chlorophyll(ide) b reductase: 121986397, 122027562, 122029607, 122038574.
Chlorophyllide <=> Pheophorbide a. Chlorophyllide + 2 H+ <=> Pheophorbide a + Magnesium cation (R09033, EC 4.99.1.10). Catalysed by magnesium dechelatase: 121983394, 121983395, 122039859, 122042644, 122047150, 122049295.
Pheophorbide a <=> Red chlorophyll catabolite. Pheophorbide a + 2 Reduced ferredoxin + 2 H+ + Oxygen <=> Red chlorophyll catabolite + 2 Oxidized ferredoxin (R08921, EC 1.14.15.17). Catalysed by pheophorbide a oxygenase: 121989308, 121998254.
Bacteriochlorophyllide a <=> Geranylgeranyl bacteriochlorophyllide a. Geranylgeranyl diphosphate + Bacteriochlorophyllide a <=> Geranylgeranyl bacteriochlorophyllide a + Diphosphate (R11514, EC 2.5.1.133). Catalysed by chlorophyll/bacteriochlorophyll a synthase: 121980436, 121984344, 122040898, 122045407.
Divinyl chlorophyllide a <=> Divinylprotochlorophyllide. Divinyl chlorophyllide a + NADP+ <=> Divinylprotochlorophyllide + NADPH + H+ (R06286, EC 1.3.1.33). Catalysed by protochlorophyllide reductase: 121967647, 121969686, 121974820, 122043103, 122047607, 122052893.
(-)-Epiafzelechin <=> Pelargonidin. (-)-Epiafzelechin + 2 NADP+ <=> Pelargonidin + 2 NADPH + H+ (R06541, EC 1.3.1.77). Catalysed by anthocyanidin reductase: 121973714, 121977884, 122011404, 122016036.
(-)-Epicatechin <=> Cyanidin. (-)-Epicatechin + 2 NADP+ <=> Cyanidin + 2 NADPH + H+ (R06542, EC 1.3.1.77). Catalysed by anthocyanidin reductase: 121973714, 121977884, 122011404, 122016036.
Cyanidin <=> Leucocyanidin. Cyanidin + Succinate + CO2 + 2 H2O <=> Leucocyanidin + 2-Oxoglutarate + Oxygen + H+ (R05036, EC 1.14.20.4). Catalysed by anthocyanidin synthase: 122018496, 122022294.
Leucocyanidin <=> Taxifolin. Leucocyanidin + NADP+ <=> Taxifolin + NADPH + H+ (R03636, EC 1.1.1.219). Catalysed by bifunctional dihydroflavonol 4-reductase/flavanone 4-reductase: 121971619, 122009647.
Leucocyanidin <=> Taxifolin. Leucocyanidin + 2-Oxoglutarate + Oxygen <=> Taxifolin + Succinate + CO2 + H2O (R05723, EC 1.14.20.4). Catalysed by anthocyanidin synthase: 122018496, 122022294.
Cyanidin <=> Cyanidin 3-O-glucoside. Cyanidin + UDP-glucose <=> Cyanidin 3-O-glucoside + UDP (R06535, EC 2.4.1.115). Catalysed by anthocyanidin 3-O-glucosyltransferase: 122042637, 122044112, 122047145.
(-)-Epigallocatechin <=> Delphinidin. (-)-Epigallocatechin + 2 NADP+ <=> Delphinidin + 2 NADPH + H+ (R06543, EC 1.3.1.77). Catalysed by anthocyanidin reductase: 121973714, 121977884, 122011404, 122016036.
Delphinidin <=> Leucodelphinidin. Delphinidin + Succinate + CO2 + 2 H2O <=> Leucodelphinidin + 2-Oxoglutarate + Oxygen + H+ (R05037, EC 1.14.20.4). Catalysed by anthocyanidin synthase: 122018496, 122022294.
Leucodelphinidin <=> Dihydromyricetin. Leucodelphinidin + NADP+ <=> Dihydromyricetin + NADPH + H+ (R05038, EC 1.1.1.219). Catalysed by bifunctional dihydroflavonol 4-reductase/flavanone 4-reductase: 121971619, 122009647.
Delphinidin <=> Delphinidin 3-O-glucoside. Delphinidin + UDP-glucose <=> Delphinidin 3-O-glucoside + UDP (R06536, EC 2.4.1.115). Catalysed by anthocyanidin 3-O-glucosyltransferase: 122042637, 122044112, 122047145.
Lathosterol <=> 7-Dehydrocholesterol. Lathosterol + 2 Ferrocytochrome b5 + Oxygen + 2 H+ <=> 7-Dehydrocholesterol + 2 Ferricytochrome b5 + 2 H2O (R07215, EC 1.14.19.20). Catalysed by Delta7-sterol 5-desaturase: 121992968, 121992971, 121996964, 121996967.
1,7-Dimethylxanthine <=> 1,7-Dimethyluric acid. 1,7-Dimethylxanthine + Oxygen + H2O <=> 1,7-Dimethyluric acid + Hydrogen peroxide (R07977, EC 1.17.3.2). Catalysed by xanthine dehydrogenase/oxidase: 121981268, 121985145.
Primary fluorescent chlorophyll catabolite <=> Red chlorophyll catabolite. Primary fluorescent chlorophyll catabolite + 2 Oxidized ferredoxin <=> Red chlorophyll catabolite + 2 Reduced ferredoxin + 2 H+ (R09032, EC 1.3.7.12). Catalysed by red chlorophyll catabolite reductase: 121971621, 121973772, 121976029, 121977835, 121978528.
Long-chain aldehyde <=> Alkane. Long-chain aldehyde <=> Alkane + CO (R09466, EC 4.1.99.5). Catalysed by aldehyde decarbonylase: 121992367, 121996329, 122002694, 122002705, 122009953, 122037920.
(2E,6E)-Farnesol <=> trans,trans-Farnesyl phosphate. (2E,6E)-Farnesol + CTP <=> trans,trans-Farnesyl phosphate + CDP (R09849, EC 2.7.1.216). Catalysed by farnesol kinase: 122008528, 122016333, 122036007, 122036023.
(2E,6E)-Farnesol <=> 2-trans,6-trans-Farnesal. (2E,6E)-Farnesol + NAD+ <=> 2-trans,6-trans-Farnesal + NADH + H+ (R10412, EC 1.1.1.354). Catalysed by NAD+-dependent farnesol dehydrogenase: 122008974, 122014952.
Very-long-chain (3R)-3-hydroxyacyl-CoA <=> Very-long-chain 3-oxoacyl-CoA. Very-long-chain (3R)-3-hydroxyacyl-CoA + NADP+ <=> Very-long-chain 3-oxoacyl-CoA + NADPH + H+ (R10826, EC 1.1.1.330). Catalysed by 17beta-estradiol 17-dehydrogenase / very-long-chain 3-oxoacyl-CoA reductase: 122041926, 122046448, 122051066, 122055650.
Very-long-chain (3R)-3-hydroxyacyl-CoA <=> Very-long-chain trans-2,3-dehydroacyl-CoA. Very-long-chain (3R)-3-hydroxyacyl-CoA <=> Very-long-chain trans-2,3-dehydroacyl-CoA + H2O (R10827, EC 4.2.1.134). Catalysed by very-long-chain (3R)-3-hydroxyacyl-CoA dehydratase: 121991735, 122009651, 122016974.
Very-long-chain trans-2,3-dehydroacyl-CoA <=> Very-long-chain acyl-CoA. Very-long-chain acyl-CoA + NADP+ <=> Very-long-chain trans-2,3-dehydroacyl-CoA + NADPH + H+ (R10828, EC 1.3.1.93). Catalysed by very-long-chain enoyl-CoA reductase: 122027874, 122030184, 122031935, 122032342, 122034545, 122034729.
Bacteriochlorophyll a <=> Geranylgeranyl bacteriochlorophyllide a. Bacteriochlorophyll a + 3 NADP+ <=> Geranylgeranyl bacteriochlorophyllide a + 3 NADPH + 3 H+ (R11226, EC 1.3.1.111). Catalysed by geranylgeranyl diphosphate/geranylgeranyl-bacteriochlorophyllide a reductase: 121981453, 122025374, 122038090, 122056583.
Dihydro-4-coumaroyl-CoA <=> Phloretin. Dihydro-4-coumaroyl-CoA + 3 Malonyl-CoA <=> Phloretin + 4 CoA + 3 CO2 (R12117, EC 2.3.1.74). Catalysed by chalcone synthase: 121967514, 121971532, 121981917, 121983267, 121985757, 121987822, 122010241, 122012867, 122016451, 122016453, 122017888, 122020636, 122020773, 122020803, 122021216, 122021907, 122024309, 122024592, 122024797, 122025800, 122052744.
9-Hydroxy-12-oxo-10(E),15(Z)-octadecadienoic acid <=> 9-Hydroxy-12-oxo-15(Z)-octadecenoic acid. 9-Hydroxy-12-oxo-10(E),15(Z)-octadecadienoic acid + NADPH + H+ <=> 9-Hydroxy-12-oxo-15(Z)-octadecenoic acid + NADP+ (R12141, EC 1.3.1.-). Catalysed by chloroplastic oxoene reductase: 121968088, 122009089, 122009090, 122009091, 122014812, 122014813, 122016718, 122016803, 122053536.
UDP-glucose <=> D-Glucose 1-phosphate. UDP-glucose + H2O <=> UMP + D-Glucose 1-phosphate (R00287, EC 3.6.1.9). Catalysed by ectonucleotide pyrophosphatase/phosphodiesterase family member 1/3: 122000756, 122005045, 122009921, 122020660, 122020793, 122052099, 122052235.
UDP-glucose <=> D-Glucose 1-phosphate. UTP + D-Glucose 1-phosphate <=> Diphosphate + UDP-glucose (R00289, EC 2.7.7.64, 2.7.7.9). Catalysed by UTP--glucose-1-phosphate uridylyltransferase: 122002861, 122007131, 122008863, 122017808; UDP-sugar pyrophosphorylase: 121970675, 121975759, 121988662, 121997589.
UDP-glucose <=> Amylose. UDP-glucose + Amylose <=> UDP + Amylose (R00292, EC 2.4.1.242). Catalysed by granule-bound starch synthase: 121971306, 121972716, 121976366, 121982917, 121987492, 122035878, 122037116.
D-Fructose <=> D-Fructose 6-phosphate. ATP + D-Fructose <=> ADP + D-Fructose 6-phosphate (R00760, EC 2.7.1.1, 2.7.1.4). Catalysed by hexokinase: 121967393, 121969747, 121974874, 121981062, 121982342, 121984934, 121986225, 122001600, 122002584, 122005898, 122006827, 122027148, 122029003, 122029545, 122032465, 122033410, 122042795, 122043279, 122047312, 122047805, 122052606; fructokinase: 121980275, 121980279, 121980530, 121984187, 121984191, 121984435, 121988595, 121988686, 121997474, 122003066, 122007326, 122020028, 122024938, 122041251, 122045743.
UDP-glucose <=> Sucrose 6'-phosphate. UDP-glucose + D-Fructose 6-phosphate <=> UDP + Sucrose 6'-phosphate (R00766, EC 2.4.1.14). Catalysed by sucrose-phosphate synthase: 121969421, 121974545, 121981193, 121985068, 122009437, 122015431, 122040916, 122045428, 122053198.
Sucrose 6'-phosphate <=> Sucrose. Sucrose 6'-phosphate + H2O <=> Sucrose + Orthophosphate (R00805, EC 3.1.3.24). Catalysed by sucrose-6-phosphatase: 121970521, 121970794, 121975591, 121976813, 122036850, 122044937.
Sucrose <=> D-Fructose. Sucrose + H2O <=> D-Fructose + D-Glucose (R00801, EC 3.2.1.20, 3.2.1.26). Catalysed by alpha-glucosidase: 121993075, 121997060, 121997748; beta-fructofuranosidase: 121967395, 121968463, 121971183, 121976481, 121980296, 121980892, 121984210, 121984778, 122018515, 122019399, 122019401, 122019979, 122020475, 122023150, 122023154, 122023438, 122023440, 122023593, 122044035, 122048615, 122052365, 122052609.
Sucrose <=> UDP-glucose. UDP-glucose + D-Fructose <=> UDP + Sucrose (R00806, EC 2.4.1.13). Catalysed by sucrose synthase: 121969154, 121975103, 121980242, 121981702, 121984153, 121985571, 121992446, 121996391, 122010305, 122016627, 122019937, 122020157, 122023544, 122023723, 122036098, 122036396, 122037258, 122037810, 122052153, 122053395, 122056643.
UDP-glucose <=> alpha,alpha'-Trehalose 6-phosphate. UDP-glucose + alpha-D-Glucose 6-phosphate <=> UDP + alpha,alpha'-Trehalose 6-phosphate (R02737, EC 2.4.1.15). Catalysed by trehalose 6-phosphate synthase/phosphatase: 121967345, 121971271, 121976403, 121981381, 121985260, 121989524, 121997718, 121998455, 121998753, 122000831, 122002436, 122005120, 122006685, 122009287, 122009478, 122009806, 122009809, 122014580, 122014748, 122014922, 122015370, 122019749, 122019788, 122023436, 122028190, 122037494, 122040453, 122044974, 122051322, 122051783, 122051791, 122052557, 122056314, 122056322.
alpha,alpha'-Trehalose 6-phosphate <=> alpha,alpha-Trehalose. alpha,alpha'-Trehalose 6-phosphate + H2O <=> alpha,alpha-Trehalose + Orthophosphate (R02778, EC 3.1.3.12). Catalysed by trehalose 6-phosphate phosphatase: 121971020, 121980775, 121981678, 121981715, 121983150, 121984673, 121985543, 121987718, 121987787, 121988921, 121993012, 121994208, 121997866, 121999887, 122000086, 122003529, 122003677, 122007789, 122009470, 122010297, 122014985, 122015720, 122017179, 122020797, 122021870, 122024040, 122024590, 122026968, 122029603, 122032007, 122032218, 122034600, 122034639, 122039764, 122049201, 122051746, 122056272; trehalose 6-phosphate synthase/phosphatase: 121967345, 121971271, 121976403, 121981381, 121985260, 121989524, 121997718, 121998455, 121998753, 122000831, 122002436, 122005120, 122006685, 122009287, 122009478, 122009806, 122009809, 122014580, 122014748, 122014922, 122015370, 122019749, 122019788, 122023436, 122028190, 122037494, 122040453, 122044974, 122051322, 122051783, 122051791, 122052557, 122056314, 122056322.
Links UDP-glucose and UDP-6-sulfoquinovose. UDP-glucose + Sulfite <=> UDP-6-sulfoquinovose + H2O (R05775, EC 3.13.1.1). Catalysed by UDP-sulfoquinovose synthase: 121970267, 121975354, 122008280, 122014350.
(S)-3-Methyl-2-oxopentanoic acid + Enzyme N6-(lipoyl)lysine <=> [Dihydrolipoyllysine-residue (2-methylpropanoyl)transferase] S-(2-methylbutanoyl)dihydrolipoyllysine + CO2 (R04225, EC 1.2.4.4). Catalysed by 2-oxoisovalerate dehydrogenase E1 component subunit alpha: 122023984, 122024315; 2-oxoisovalerate dehydrogenase E1 component subunit beta: 121981464, 121985341.
Prephytoene diphosphate <=> all-trans-Phytoene + Diphosphate (R07270, EC 2.5.1.32). Catalysed by 15-cis-phytoene synthase: 121967466, 122005512, 122015062, 122042673, 122046613, 122047179, 122052696.
Episterol + 2 Ferrocytochrome b5 + Oxygen + 2 H+ <=> 5,7,24(28)-Ergostatrienol + 2 Ferricytochrome b5 + 2 H2O (R07505). Catalysed by Delta7-sterol 5-desaturase: 121992968, 121992971, 121996964, 121996967.
Enzyme N6-(dihydrolipoyl)lysine + NAD+ <=> Enzyme N6-(lipoyl)lysine + NADH + H+ (R07618, EC 1.8.1.4). Catalysed by dihydrolipoyl dehydrogenase: 121982037, 121985907, 122009962, 122015401, 122031834, 122034484.

[Other genes on the map]
122009122: pyruvate, phosphate dikinase 2-like [K01006; EC 2.7.9.1]
122014797: pyruvate, phosphate dikinase 2-like [K01006; EC 2.7.9.1]
122022855: pyruvate, phosphate dikinase 2-like [K01006; EC 2.7.9.1]
122042514: pyruvate, phosphate dikinase, chloroplastic-like [K01006; EC 2.7.9.1]
122047032: pyruvate, phosphate dikinase, chloroplastic-like [K01006; EC 2.7.9.1]
122053966: pyruvate, phosphate dikinase 2-like isoform X1 [K01006; EC 2.7.9.1]
121971498: pyruvate decarboxylase 2-like [K01568; EC 4.1.1.1]
121976154: pyruvate decarboxylase 2-like [K01568; EC 4.1.1.1]
121999855: pyruvate decarboxylase 1-like [K01568; EC 4.1.1.1]
122000946: pyruvate decarboxylase 1-like [K01568; EC 4.1.1.1]
122002998: pyruvate decarboxylase 1-like [K01568; EC 4.1.1.1]
122005227: pyruvate decarboxylase 1-like [K01568; EC 4.1.1.1]
122007249: pyruvate decarboxylase 1 [K01568; EC 4.1.1.1]
122010253: pyruvate decarboxylase 1-like [K01568; EC 4.1.1.1]
122011889: pyruvate decarboxylase 1-like [K01568; EC 4.1.1.1]
122015901: pyruvate decarboxylase 2-like [K01568; EC 4.1.1.1]
122016485: pyruvate decarboxylase 1-like [K01568; EC 4.1.1.1]
122026704: pyruvate decarboxylase 1-like [K01568; EC 4.1.1.1]
122029867: pyruvate decarboxylase 1-like [K01568; EC 4.1.1.1]
122039947: pyruvate decarboxylase 1-like [K01568; EC 4.1.1.1]
122035749: N-carbamoylputrescine amidase-like [K12251; EC 3.5.1.53]
122053098: N-carbamoylputrescine amidase-like [K12251; EC 3.5.1.53]
121988860: cytochrome P450 734A6-like [K15639; EC 1.14.-.-]
121988888: cytochrome P450 734A6-like [K15639; EC 1.14.-.-]
121997814: cytochrome P450 734A6-like [K15639; EC 1.14.-.-]
122001310: cytochrome P450 734A6-like [K15639; EC 1.14.-.-]
122005602: cytochrome P450 734A6-like [K15639; EC 1.14.-.-]
122008125: cytochrome P450 734A6-like isoform X1 [K15639; EC 1.14.-.-]
122015402: cytochrome P450 734A6-like isoform X1 [K15639; EC 1.14.-.-]
122038767: cytochrome P450 734A6-like [K15639; EC 1.14.-.-]
122040224: cytochrome P450 734A6-like [K15639; EC 1.14.-.-]
122049602: cytochrome P450 734A6-like [K15639; EC 1.14.-.-]
122009550: cytochrome P450 711A1-like [K20771; EC 1.14.-.-]
122051904: cytochrome P450 711A1-like isoform X1 [K20771; EC 1.14.-.-]
121969220: gamma-glutamyl peptidase 5-like [K22314; EC 3.4.19.16]
121990468: gamma-glutamyl peptidase 3-like [K22314; EC 3.4.19.16]
121994285: gamma-glutamyl peptidase 3-like [K22314; EC 3.4.19.16]
122008465: gamma-glutamyl peptidase 5-like [K22314; EC 3.4.19.16]
122017323: gamma-glutamyl peptidase 5-like [K22314; EC 3.4.19.16]
122027347: gamma-glutamyl peptidase 5-like [K22314; EC 3.4.19.16]

This pathway is Biosynthesis of secondary metabolites - Zingiber officinale (ginger).
KEGG pathway zof01110

[Modules complete in this genome]
Lysine biosynthesis, DAP aminotransferase pathway, aspartate => lysine (M00527)
Tocopherol/tocotorienol biosynthesis, homogentisate + phytyl/geranylgeranyl-PP => tocopherol/tocotorienol (M00112)
Jasmonic acid biosynthesis (M00113)
Valine/isoleucine biosynthesis, pyruvate => valine / 2-oxobutanoate => isoleucine (M00019)
Cysteine biosynthesis, serine => cysteine (M00021)
Shikimate pathway, phosphoenolpyruvate + erythrose-4P => chorismate (M00022)
Tryptophan biosynthesis, chorismate => tryptophan (M00023)
Riboflavin biosynthesis, plants and bacteria, GTP => riboflavin/FMN/FAD (M00125)
Ethylene biosynthesis, methionine => ethylene (M00368)
C10-C20 isoprenoid biosynthesis, bacteria (M00364)
C10-C20 isoprenoid biosynthesis, plants (M00366)
Histidine biosynthesis, PRPP => histidine (M00026)
Tyrosine biosynthesis, chorismate => arogenate => tyrosine (M00040)
Flavanone biosynthesis, phenylalanine => naringenin (M00137)
Flavonoid biosynthesis, naringenin => pelargonidin (M00138)
Monolignol biosynthesis, phenylalanine/tyrosine => monolignol (M00039)
Castasterone biosynthesis, plants, campesterol => castasterone (M00371)
Glyoxylate cycle (M00012)
Abscisic acid biosynthesis, plants, 9'-cis-neoxanthin/9-cis-violaxanthin => abscisic acid (M00372)
Ascorbate biosynthesis, plants, fructose-6P => ascorbate (M00114)
Threonine biosynthesis, aspartate => homoserine => threonine (M00018)
Heme biosynthesis, plants and bacteria, glutamate => heme (M00121)
C5 isoprenoid biosynthesis, mevalonate pathway (M00095)
C5 isoprenoid biosynthesis, non-mevalonate pathway (M00096)
Lycopene biosynthesis, geranylgeranyl-PP => lycopene (M00097)
Photorespiration (M00532)
Leucine biosynthesis, 2-oxoisovalerate => 2-oxoisocaproate (M00432)
Phenylalanine biosynthesis, chorismate => arogenate => phenylalanine (M00910)
Gibberellin A12 biosynthesis, plants, GAPP => GA12 (M00927)
Phytosterol biosynthesis, squalene 2,3-epoxide => campesterol/sitosterol (M00917)
Phylloquinone biosynthesis, chorismate (+ phytyl-PP) => phylloquinol (M00932)
Plastoquinone biosynthesis, homogentisate + solanesyl-PP => plastoquinol (M00933)
Gibberellin A4/A1 biosynthesis, plants, GA12/GA53 => GA4/GA1 (M00928)
Lutein biosynthesis, plants, lycopene => lutein (M01040)
Xanthophyll cycle (M01046)
Zeaxanthin biosynthesis, lycopene => beta-carotene => zeaxanthin (M01045)

[Related pathways]
Glycolysis / Gluconeogenesis; Citrate cycle (TCA cycle); Pentose phosphate pathway; Ascorbate and aldarate metabolism; Cutin, suberine and wax biosynthesis; Steroid biosynthesis; Ubiquinone and other terpenoid-quinone biosynthesis; Arginine biosynthesis; Purine metabolism; Caffeine metabolism; Alanine, aspartate and glutamate metabolism; Glycine, serine and threonine metabolism; Monobactam biosynthesis; Cysteine and methionine metabolism; Valine, leucine and isoleucine degradation; Valine, leucine and isoleucine biosynthesis; Lysine biosynthesis; Histidine metabolism; Tryptophan metabolism; Phenylalanine, tyrosine and tryptophan biosynthesis; Phosphonate and phosphinate metabolism; Cyanoamino acid metabolism; Starch and sucrose metabolism; Glycerophospholipid metabolism; alpha-Linolenic acid metabolism; Glyoxylate and dicarboxylate metabolism; Butanoate metabolism; Riboflavin metabolism; Pantothenate and CoA biosynthesis; Porphyrin metabolism; Terpenoid backbone biosynthesis; Indole alkaloid biosynthesis; Monoterpenoid biosynthesis; Diterpenoid biosynthesis; Brassinosteroid biosynthesis; Carotenoid biosynthesis; Zeatin biosynthesis; Sesquiterpenoid and triterpenoid biosynthesis; Phenylpropanoid biosynthesis; Flavonoid biosynthesis; Anthocyanin biosynthesis; Flavone and flavonol biosynthesis; Stilbenoid, diarylheptanoid and gingerol biosynthesis; Isoquinoline alkaloid biosynthesis; Tropane, piperidine and pyridine alkaloid biosynthesis; Betalain biosynthesis; Glucosinolate biosynthesis; Biosynthesis of various plant secondary metabolites
